blankName (bioengtaltech/eciYali5-GEM): Transport, vacuole
Organism: Yarrowia lipolytica CLIB122
24 reactions and 3 genes.

1. glutathione transport (1168)
   glutathione [cytoplasm] -> glutathione [vacuole] Closed in the default model.

2. glycogen vacuolar 'transport' via autophagy (1174)
   glycogen [cytoplasm] -> glycogen [vacuole] Closed in the default model.

3. glucose transport, vacuolar (1805)
   D-glucose [cytoplasm] -> D-glucose [vacuole] Closed in the default model.

4. phosphate transport (2008)
   phosphate [cytoplasm] -> phosphate [vacuole] Closed in the default model.

5. trehalose vacuolar transport (2080)
   trehalose [cytoplasm] -> trehalose [vacuole] Closed in the default model.

6. water diffusion (2099)
   H2O [cytoplasm] -> H2O [vacuole] Closed in the default model.

7. L-asparagine transport (1187)
   H+_p+1 [vacuole] + L-asparagine [cytoplasm] -> H+_p+1 [cytoplasm] + L-asparagine [vacuole] Closed in the default model.

8. H+ diffusion (1831)
   H+_p+1 [cytoplasm] -> H+_p+1 [vacuole] Closed in the default model.

9. L-aspartate transport (1188)
   H+_p+1 [vacuole] + L-asparagine [vacuole] -> H+_p+1 [cytoplasm] + L-asparagine [cytoplasm] Closed in the default model.

10. L-aspartate transport (1189)
   H+_p+1 [vacuole] + L-aspartate [vacuole] -> H+_p+1 [cytoplasm] + L-aspartate [cytoplasm] Closed in the default model.

11. L-glutamate transport (1195)
   H+_p+1 [vacuole] + L-glutamate [vacuole] -> H+_p+1 [cytoplasm] + L-glutamate [cytoplasm] Closed in the default model.

12. L-glutamine transport (1197)
   H+_p+1 [vacuole] + L-glutamine [cytoplasm] -> H+_p+1 [cytoplasm] + L-glutamine [vacuole] Closed in the default model.

13. L-glutamine transport (1198)
   H+_p+1 [vacuole] + L-glutamine [vacuole] -> H+_p+1 [cytoplasm] + L-glutamine [cytoplasm] Closed in the default model.

14. L-isoleucine transport (1203)
   H+_p+1 [vacuole] + L-isoleucine [cytoplasm] -> H+_p+1 [cytoplasm] + L-isoleucine [vacuole]

15. L-isoleucine transport (1204)
   H+_p+1 [vacuole] + L-isoleucine [vacuole] -> H+_p+1 [cytoplasm] + L-isoleucine [cytoplasm] Closed in the default model.

16. L-leucine transport, vacuoluar (1209)
   H+_p+1 [vacuole] + L-leucine [cytoplasm] -> H+_p+1 [cytoplasm] + L-leucine [vacuole] Closed in the default model.

17. L-leucine transport, vacuoluar (1210)
   H+_p+1 [vacuole] + L-leucine [vacuole] -> H+_p+1 [cytoplasm] + L-leucine [cytoplasm] Closed in the default model.

18. L-tyrosine transport (1221)
   H+_p+1 [vacuole] + L-tyrosine [cytoplasm] -> H+_p+1 [cytoplasm] + L-tyrosine [vacuole] Closed in the default model.

19. L-tyrosine transport (1222)
   H+_p+1 [vacuole] + L-tyrosine [vacuole] -> H+_p+1 [cytoplasm] + L-tyrosine [cytoplasm] Closed in the default model.

20. putrescine transport (1252)
   H+_p+1 [vacuole] + putrescine [cytoplasm] -> H+_p+1 [cytoplasm] + putrescine [vacuole] Closed in the default model.

21. spermidine transport (1261)
   H+_p+1 [vacuole] + spermidine [cytoplasm] -> H+_p+1 [cytoplasm] + spermidine [vacuole] Closed in the default model.

22. spermine transport (1263_EXP_1)
   H+_p+1 [vacuole] + spermine [cytoplasm] + 54.5189 prot_Q6CDU4 [cytoplasm] -> H+_p+1 [cytoplasm] + spermine [vacuole]
   Genes: YALI0B21142g Closed in the default model.

23. spermine transport (1263_EXP_2)
   H+_p+1 [vacuole] + spermine [cytoplasm] + 2.72322 prot_Q6CGW3 [cytoplasm] -> H+_p+1 [cytoplasm] + spermine [vacuole]
   Genes: YALI0A15576g Closed in the default model.

24. spermine transport (1263_EXP_3)
   H+_p+1 [vacuole] + spermine [cytoplasm] + 32.0132 prot_Q6C2K7 [cytoplasm] -> H+_p+1 [cytoplasm] + spermine [vacuole]
   Genes: YALI0F07062g Closed in the default model.

Genes: YALI0B21142g, YALI0A15576g, YALI0F07062g